A KEGG organism pathway
Organism: Sinorhizobium sp. RAC02 (Prokaryotes > Bacteria > Alphaproteobacteria > Sinorhizobium)
Genes are placed on KEGG's reference pathway by orthology. The organism may not use every step.

## Reactions
- Sulfate => Adenylyl sulfate. ATP + Sulfate <=> Diphosphate + Adenylyl sulfate (R00529, EC 2.7.7.4). Catalysed by sulfate adenylyltransferase subunit 1: cysN (BSY16_1998); sulfate adenylyltransferase subunit 2: cysD (BSY16_1997).
- 3'-Phosphoadenylyl sulfate => Sulfite. Thioredoxin + 3'-Phosphoadenylyl sulfate <=> Thioredoxin disulfide + Sulfite + Adenosine 3',5'-bisphosphate (R02021, EC 1.8.4.8). Catalysed by phosphoadenosine phosphosulfate reductase: BSY16_1996.
- Sulfite => Hydrogen sulfide. Hydrogen sulfide + 3 NADP+ + 3 H2O <=> Sulfite + 3 NADPH + 3 H+ (R00858, EC 1.8.1.2). Catalysed by sulfite reductase (NADPH) hemoprotein beta-component: BSY16_1082.
- Hydrogen sulfide => L-Cysteine. O-Acetyl-L-serine + Hydrogen sulfide <=> L-Cysteine + Acetate (R00897, EC 2.5.1.47). Catalysed by cysteine synthase: cysK (BSY16_2826), BSY16_953.

This pathway is Sulfur cycle - Sinorhizobium sp. RAC02.
KEGG pathway six01320
Class: Pathway map

## Modules complete in this genome
- Cysteine biosynthesis, serine => cysteine (M00021)
